ethylene biosynthesis V (engineered) in Acidaminococcus fermentans DSM 20731
Subsystem of Generated by homology with MetaCyc database (JunGeng/Microbiota-D3), a genome-scale metabolic model of Acidaminococcus fermentans DSM 20731. It holds 5 reactions and 4 genes.

1. citrate hydro-lyase;citrate dehydratase;citrate hydro-lyase (cis-aconitate-forming);aconitase;aconitate hydratase;Cytoplasmic aconitate hydratase
   citrate <-> cis-aconitate + H2O  (system)
   Genes: ACFER_RS10090 [WP_012939302.1]

2. D-threo-isocitrate hydro-lyase (cis-aconitate-forming);aconitate hydratase;aconitase
   cis-aconitate + H2O <-> D-threo-isocitrate  (system)
   Genes: ACFER_RS10090 [WP_012939302.1]

3. isocitrate dehydrogenase;NADP-dependent isocitrate dehydrogenase;NADP+-dependent isocitrate dehydrogenase, EC 1.1.1.42
   NADP+ + D-threo-isocitrate <-> 2-oxoglutarate + CO2 + NADPH  (system)
   Genes: ACFER_RS03170 [WP_012937991.1]

4. 2,3-bisphosphoglycerate-independent phosphoglycerate mutase;2,3-bisphosphoglycerate-dependent phosphoglycerate mutase;cofactor-independent phosphoglycerate mutase, EC 5.4.2.12
   2-phospho-D-glycerate <-> 3-phospho-D-glycerate  (system)
   Genes: gpmI [WP_012938306.1]

5. enolase;phosphoglycerate enolase;phosphopyruvate hydratase, EC 4.2.1.11
   2-phospho-D-glycerate <-> phosphoenolpyruvate + H2O  (system)
   Genes: eno [WP_012938307.1]

Genes: ACFER_RS10090, gpmI, eno, ACFER_RS03170